Metabolic pathways - Paucilactobacillus oligofermentans (part 3 of 3)
KEGG pathway lol01100
Organism: Paucilactobacillus oligofermentans (Prokaryotes > Bacteria > Bacilli > Paucilactobacillus)
Genes are placed on KEGG's reference pathway by orthology. The organism may not use every step.

## Further reactions
  Cytidine <=> Cytosine. Cytidine + H2O <=> Cytosine + D-Ribose (R02137, EC 3.2.2.8). Catalysed by pyrimidine-specific ribonucleoside hydrolase: rihA.
  Cytidine <=> Cytosine. Cytidine + Orthophosphate <=> Cytosine + alpha-D-Ribose 1-phosphate (R02296, EC 2.4.2.2). Catalysed by pyrimidine-nucleoside phosphorylase: pdp.
  CMP <=> Cytidine. ATP + Cytidine <=> ADP + CMP (R00513, EC 2.7.1.48). Catalysed by uridine kinase: udk (LACOL_0770).
  CMP <=> Cytidine. UTP + Cytidine <=> UDP + CMP (R00516). Catalysed by uridine kinase: udk.
  CMP <=> Cytidine. GTP + Cytidine <=> GDP + CMP (R00517, EC 2.7.1.48). Catalysed by uridine kinase: udk.
  CMP <=> Cytidine. dATP + Cytidine <=> dADP + CMP (R01548). Catalysed by uridine kinase: udk.
  CMP <=> Cytidine. dGTP + Cytidine <=> dGDP + CMP (R02091). Catalysed by uridine kinase: udk.
  CMP <=> Cytidine. dCTP + Cytidine <=> dCDP + CMP (R02371). Catalysed by uridine kinase: udk.
  CMP <=> Cytidine. dUTP + Cytidine <=> dUDP + CMP (R02372). Catalysed by uridine kinase: udk.
  CDP <=> CMP. ATP + CMP <=> ADP + CDP (R00512, EC 2.7.4.25). Catalysed by CMP/dCMP kinase: cmk (LACOL_0955).
  dUDP <=> dUMP. ATP + dUMP <=> ADP + dUDP (R02098, EC 2.7.4.9). Catalysed by dTMP kinase: tmk.
  dUMP <=> dCMP. dCMP + H2O <=> dUMP + Ammonia (R01663, EC 3.5.4.12). Catalysed by dCMP deaminase: LACOL_1139.
  dUTP <=> UTP. UTP + Formate <=> dUTP + CO2 + H2O (R11635, EC 1.1.98.6). Catalysed by ribonucleoside-triphosphate reductase (formate): nrdD.
  CTP <=> dCTP. CTP + Formate <=> dCTP + CO2 + H2O (R11636, EC 1.1.98.6). Catalysed by ribonucleoside-triphosphate reductase (formate): nrdD.
  L-Serine <=> 5,10-Methylenetetrahydromethanopterin. L-Serine + 5,6,7,8-Tetrahydromethanopterin <=> 5,10-Methylenetetrahydromethanopterin + Glycine + H2O (R09099, EC 2.1.2.1). Catalysed by glycine hydroxymethyltransferase: LACOL_1314.
  Hydroxyproline <=> L-1-Pyrroline-3-hydroxy-5-carboxylate. Hydroxyproline + NAD+ <=> L-1-Pyrroline-3-hydroxy-5-carboxylate + NADH + H+ (R03291, EC 1.5.1.2). Catalysed by pyrroline-5-carboxylate reductase: LACOL_1464.
  Hydroxyproline <=> L-1-Pyrroline-3-hydroxy-5-carboxylate. Hydroxyproline + NADP+ <=> L-1-Pyrroline-3-hydroxy-5-carboxylate + NADPH + H+ (R03293, EC 1.5.1.2). Catalysed by pyrroline-5-carboxylate reductase: LACOL_1464.
  alpha-D-Ribose 1-phosphate <=> D-Ribose 5-phosphate (R01057, EC 5.4.2.2, 5.4.2.7). Catalysed by phosphoglucomutase: LACOL_1387; phosphopentomutase: deoB (LACOL_1575).
  UMP <=> Uracil. UMP + Diphosphate <=> Uracil + 5-Phospho-alpha-D-ribose 1-diphosphate (R00966, EC 2.4.2.9). Catalysed by uracil phosphoribosyltransferase: upp (LACOL_1313); pyrimidine operon attenuation protein / uracil phosphoribosyltransferase: pyrR (LACOL_1667).
  UMP <=> Uridine. UTP + Uridine <=> UDP + UMP (R00967). Catalysed by uridine kinase: udk.
  UMP <=> Uridine. GTP + Uridine <=> GDP + UMP (R00968, EC 2.7.1.48). Catalysed by uridine kinase: udk.
  UMP <=> Uridine. ITP + Uridine <=> IDP + UMP (R00970). Catalysed by uridine kinase: udk.
  UMP <=> Uridine. dGTP + Uridine <=> dGDP + UMP (R01880). Catalysed by uridine kinase: udk.
  UMP <=> Uridine. dTTP + Uridine <=> dTDP + UMP (R02097). Catalysed by uridine kinase: udk.
  UMP <=> Uridine. dCTP + Uridine <=> dCDP + UMP (R02327). Catalysed by uridine kinase: udk.
  UMP <=> Uridine. dUTP + Uridine <=> dUDP + UMP (R02332). Catalysed by uridine kinase: udk.
  Thiamin diphosphate <=> Thiamin monophosphate. Thiamin diphosphate + H2O <=> Thiamin monophosphate + Orthophosphate (R00615, EC 3.6.1.-). Catalysed by ribosome biogenesis GTPase / thiamine phosphate phosphatase: yloQ.
  Thiamin diphosphate <=> Thiamin triphosphate. Thiamin diphosphate + ADP <=> Thiamin triphosphate + AMP (R11319, EC 2.7.4.3). Catalysed by adenylate kinase: LACOL_0506.
  Inositol 1-phosphate <=> myo-Inositol. Inositol 1-phosphate + H2O <=> myo-Inositol + Orthophosphate (R01185, EC 3.1.3.25). Catalysed by myo-inositol-1(or 4)-monophosphatase: LACOL_1148.
  Menaquinone <=> Menaquinol. Menaquinone + H+ + NADH <=> Menaquinol + NAD+ (R02964, EC 1.6.5.2). Catalysed by NAD(P)H dehydrogenase (quinone): LACOL_0164.
  Links Ubiquinol and Ubiquinone. 2 Ubiquinol + Oxygen + 4 H+ <=> 2 Ubiquinone + 2 H2O + 4 H+ (R11325, EC 7.1.1.7). Catalysed by cytochrome bd ubiquinol oxidase subunit I: cydA (LACOL_0071); cytochrome bd ubiquinol oxidase subunit II: cydB (LACOL_0072).
  meso-2,6-Diaminoheptanedioate <=> UDP-N-acetylmuramoyl-L-alanyl-gamma-D-glutamyl-meso-2,6-diaminopimelate. ATP + UDP-N-acetylmuramoyl-L-alanyl-D-glutamate + meso-2,6-Diaminoheptanedioate <=> ADP + Orthophosphate + UDP-N-acetylmuramoyl-L-alanyl-gamma-D-glutamyl-meso-2,6-diaminopimelate (R02788, EC 6.3.2.13). Catalysed by UDP-N-acetylmuramoyl-L-alanyl-D-glutamate--2,6-diaminopimelate ligase: murE (LACOL_1711).
  UDP-N-acetylmuramoyl-L-alanyl-gamma-D-glutamyl-meso-2,6-diaminopimelate <=> UDP-N-acetylmuramoyl-L-alanyl-D-glutamyl-6-carboxy-L-lysyl-D-alanyl-D-alanine. ATP + UDP-N-acetylmuramoyl-L-alanyl-gamma-D-glutamyl-meso-2,6-diaminopimelate + D-Alanyl-D-alanine <=> ADP + Orthophosphate + UDP-N-acetylmuramoyl-L-alanyl-D-glutamyl-6-carboxy-L-lysyl-D-alanyl-D-alanine (R04617, EC 6.3.2.10). Catalysed by UDP-N-acetylmuramoyl-tripeptide--D-alanyl-D-alanine ligase: LACOL_1523.
  UDP-N-acetylmuramoyl-L-alanyl-D-glutamyl-6-carboxy-L-lysyl-D-alanyl-D-alanine <=> Undecaprenyl-diphospho-N-acetylmuramoyl-L-alanyl-D-glutamyl-meso-2,6-diaminopimeloyl-D-alanyl-D-alanine. UDP-N-acetylmuramoyl-L-alanyl-D-glutamyl-6-carboxy-L-lysyl-D-alanyl-D-alanine + di-trans,poly-cis-Undecaprenyl phosphate <=> UMP + Undecaprenyl-diphospho-N-acetylmuramoyl-L-alanyl-D-glutamyl-meso-2,6-diaminopimeloyl-D-alanyl-D-alanine (R05630, EC 2.7.8.13). Catalysed by phospho-N-acetylmuramoyl-pentapeptide-transferase: mraY (LACOL_1187).
  Undecaprenyl-diphospho-N-acetylmuramoyl-L-alanyl-D-glutamyl-meso-2,6-diaminopimeloyl-D-alanyl-D-alanine <=> Undecaprenyl-diphospho-N-acetylmuramoyl-(N-acetylglucosamine)-L-alanyl-D-glutamyl-meso-2,6-diaminopimeloyl-D-alanyl-D-alanine. Undecaprenyl-diphospho-N-acetylmuramoyl-L-alanyl-D-glutamyl-meso-2,6-diaminopimeloyl-D-alanyl-D-alanine + UDP-N-acetyl-alpha-D-glucosamine <=> Undecaprenyl-diphospho-N-acetylmuramoyl-(N-acetylglucosamine)-L-alanyl-D-glutamyl-meso-2,6-diaminopimeloyl-D-alanyl-D-alanine + UDP (R05032, EC 2.4.1.227). Catalysed by UDP-N-acetylglucosamine--N-acetylmuramyl-(pentapeptide) pyrophosphoryl-undecaprenol N-acetylglucosamine transferase: murG (LACOL_1185).
  Sucrose <=> D-Glucose + D-Fructose. Sucrose + H2O <=> D-Fructose + D-Glucose (R00801, EC 3.2.1.10). Catalysed by oligo-1,6-glucosidase: LACOL_1695.
  Cellulose <=> Cellodextrin. Cellulose + H2O <=> Cellulose + Cellodextrin (R11307, EC 3.2.1.4). Catalysed by endoglucanase: LACOL_1704.
  Cellodextrin <=> Cellobiose (R11308, EC 3.2.1.4). Catalysed by endoglucanase: LACOL_1704.
  1,3-beta-D-Glucan <=> D-Glucose. 1,3-beta-D-Glucan + H2O <=> D-Glucose + 1,3-beta-D-Glucan (R00308, EC 3.2.1.58). Catalysed by glucan 1,3-beta-glucosidase: LACOL_0428.
  3-Dehydro-L-gulonate <=> 3-Dehydro-L-gulonate 6-phosphate. 3-Dehydro-L-gulonate + ATP <=> 3-Dehydro-L-gulonate 6-phosphate + ADP (R07127, EC 2.7.1.53). Catalysed by L-xylulokinase: LACOL_0113.
  L-Xylulose <=> L-Xylulose 5-phosphate. ATP + L-Xylulose <=> ADP + L-Xylulose 5-phosphate (R01901, EC 2.7.1.53). Catalysed by L-xylulokinase: LACOL_0113.
  L-Arabinose <=> L-Ribulose (R01761, EC 5.3.1.4). Catalysed by L-arabinose isomerase: araA (LACOL_0275).
  Nicotinate D-ribonucleotide <=> Nicotinate. Nicotinate D-ribonucleotide + Diphosphate + ADP + Orthophosphate <=> Nicotinate + 5-Phospho-alpha-D-ribose 1-diphosphate + ATP + H2O + H+ (R01724, EC 6.3.4.21). Catalysed by nicotinate phosphoribosyltransferase: pncB (LACOL_1459).
  Nicotinate D-ribonucleoside <=> Nicotinate. Nicotinate D-ribonucleoside + Orthophosphate <=> Nicotinate + alpha-D-Ribose 1-phosphate + H+ (R02295, EC 2.4.2.1). Catalysed by purine-nucleoside phosphorylase: deoD.
  NAD+ <=> NADP+. ATP + NAD+ <=> ADP + NADP+ (R00104, EC 2.7.1.23). Catalysed by NAD+ kinase: LACOL_1201.
  NAD+ <=> Nicotinamide. NAD+ + Histone N6-acetyl-L-lysine + H2O <=> Nicotinamide + Histone-L-lysine + O-Acetyl-ADP-ribose + H+ (R10633, EC 2.3.1.286). Catalysed by NAD-dependent protein deacetylase/lipoamidase: LACOL_1559.
  NAD+ <=> Nicotinamide. NAD+ + Protein N6-acetyl-L-lysine + H2O <=> Nicotinamide + Protein lysine + O-Acetyl-ADP-ribose + H+ (R10634, EC 2.3.1.286). Catalysed by NAD-dependent protein deacetylase/lipoamidase: LACOL_1559.
  dGDP <=> dGTP. dGTP + Pyruvate <=> dGDP + Phosphoenolpyruvate (R01858, EC 2.7.1.40). Catalysed by pyruvate kinase: LACOL_0966.
  dGDP <=> dGMP. ATP + dGMP <=> ADP + dGDP (R02090, EC 2.7.4.8). Catalysed by guanylate kinase: gmk2, gmk1.
  dCDP <=> dCMP. ATP + dCMP <=> ADP + dCDP (R01665, EC 2.7.4.25). Catalysed by CMP/dCMP kinase: cmk.
  L-Alanine <=> D-Alanine (R00401, EC 5.1.1.1). Catalysed by alanine racemase: alr (LACOL_1520).
  Pyridoxamine phosphate <=> Pyridoxamine. ATP + Pyridoxamine <=> ADP + Pyridoxamine phosphate (R02493, EC 2.7.1.35). Catalysed by pyridoxine kinase: pdxK.
  D-Gluconic acid <=> 6-Phospho-D-gluconate. ATP + D-Gluconic acid <=> ADP + 6-Phospho-D-gluconate (R01737, EC 2.7.1.12). Catalysed by gluconokinase: gntK (LACOL_0566).
  O-Phospho-L-serine <=> L-Cysteine. O-Phospho-L-serine + Hydrogen sulfide <=> L-Cysteine + Orthophosphate (R07274, EC 2.5.1.47). Catalysed by cysteine synthase: cysK.
  Thiamine <=> 5-(2-Hydroxyethyl)-4-methylthiazole + 4-Amino-5-hydroxymethyl-2-methylpyrimidine. Thiamine + H2O <=> 4-Amino-5-hydroxymethyl-2-methylpyrimidine + 5-(2-Hydroxyethyl)-4-methylthiazole + H+ (R02133, EC 3.5.99.2). Catalysed by thiaminase (transcriptional activator TenA): tenA (LACOL_1648).
  4-Amino-5-aminomethyl-2-methylpyrimidine <=> 4-Amino-5-hydroxymethyl-2-methylpyrimidine. 4-Amino-5-aminomethyl-2-methylpyrimidine + H2O <=> 4-Amino-5-hydroxymethyl-2-methylpyrimidine + Ammonia (R09993, EC 3.5.99.2). Catalysed by thiaminase (transcriptional activator TenA): tenA.
  Thymine <=> Thymidine. Thymidine + Orthophosphate <=> Thymine + 2-Deoxy-D-ribose 1-phosphate (R01570, EC 2.4.2.2). Catalysed by pyrimidine-nucleoside phosphorylase: pdp.
  Thymidine <=> dTMP. ATP + Thymidine <=> ADP + dTMP (R01567, EC 2.7.1.21). Catalysed by thymidine kinase: tdk (LACOL_1318).
  Biotin <=> Biotinyl-5'-AMP. ATP + Biotin <=> Diphosphate + Biotinyl-5'-AMP (R01074, EC 6.3.4.15). Catalysed by BirA family transcriptional regulator, biotin operon repressor / biotin---[acetyl-CoA-carboxylase] ligase: birA (LACOL_0377).
  Biotinyl-5'-AMP <=> Holo-[carboxylase]. Biotinyl-5'-AMP + Apo-[carboxylase] <=> AMP + Holo-[carboxylase] (R05145, EC 6.3.4.15). Catalysed by BirA family transcriptional regulator, biotin operon repressor / biotin---[acetyl-CoA-carboxylase] ligase: birA.
  HCO3- <=> CO2. HCO3- + H+ <=> CO2 + H2O (R10092, EC 4.2.1.1). Catalysed by carbonic anhydrase: LACOL_0339.
  Maltose <=> D-Glucose. Maltose + Orthophosphate <=> D-Glucose + beta-D-Glucose 1-phosphate (R01555, EC 2.4.1.8). Catalysed by maltose phosphorylase: mdxK (LACOL_0922).
  Tetrahydrobiopterin <=> 7,8-Dihydrobiopterin. Tetrahydrobiopterin + NADP+ <=> 7,8-Dihydrobiopterin + NADPH + H+ (R11765, EC 1.5.1.3). Catalysed by dihydrofolate reductase: LACOL_0945.
  N-Acetylneuraminate <=> N-Acetyl-D-mannosamine. N-Acetylneuraminate <=> N-Acetyl-D-mannosamine + Pyruvate (R01811, EC 4.1.3.3). Catalysed by N-acetylneuraminate lyase: nanA (LACOL_1003).
  Propanoate <=> Propanoyl-CoA. Acetyl-CoA + Propanoate <=> Acetate + Propanoyl-CoA (R00928, EC 2.8.3.1). Catalysed by propionate CoA-transferase: LACOL_1477.
  Propanoate <=> Propanoyl phosphate. ATP + Propanoate <=> ADP + Propanoyl phosphate (R01353, EC 2.7.2.1). Catalysed by acetate kinase: ackA.
  myo-Inositol 4-phosphate <=> myo-Inositol. myo-Inositol 4-phosphate + H2O <=> myo-Inositol + Orthophosphate (R01186, EC 3.1.3.25). Catalysed by myo-inositol-1(or 4)-monophosphatase: LACOL_1148.
  Glycerone <=> Glycerol. Glycerol + NAD+ <=> Glycerone + NADH + H+ (R01034, EC 1.1.1.6). Catalysed by glycerol dehydrogenase: gldA (LACOL_0123).
  3,4-Dihydroxymandelaldehyde <=> 3,4-Dihydroxyphenylethyleneglycol. 3,4-Dihydroxyphenylethyleneglycol + NAD+ <=> 3,4-Dihydroxymandelaldehyde + NADH + H+ (R04880, EC 1.1.1.1). Catalysed by acetaldehyde dehydrogenase / alcohol dehydrogenase: adhE; alcohol dehydrogenase, propanol-preferring: adhA.
  Creatinine <=> N-Methylhydantoin. Creatinine + H2O <=> N-Methylhydantoin + Ammonia (R02922, EC 3.5.4.21). Catalysed by cytosine/creatinine deaminase: codA.
  3'-Phosphoadenylyl sulfate <=> Adenylyl sulfate. 3'-Phosphoadenylyl sulfate + H2O <=> Adenylyl sulfate + Orthophosphate (R00508, EC 3.1.3.7). Catalysed by bifunctional oligoribonuclease and PAP phosphatase NrnA: nrnA (LACOL_1250).
  Galactitol <=> Galactitol 1-phosphate. Galactitol + Protein N(pi)-phospho-L-histidine <=> Galactitol 1-phosphate + Protein histidine (R05570, EC 2.7.1.200). Catalysed by galactitol PTS system EIIA component: LACOL_0104; galactitol PTS system EIIB component: LACOL_0106; galactitol PTS system EIIC component: LACOL_0105.
  D-Galactose <=> D-Tagatose (R13545, EC 5.3.1.4). Catalysed by L-arabinose isomerase: araA.
  UDP-L-arabinose <=> UDP-L-arabinofuranose (R09009, EC 5.4.99.9). Catalysed by UDP-galactopyranose mutase: glf.
  Arabinan <=> L-Arabinose. Arabinan + H2O <=> Arabinan + L-Arabinose (R01762, EC 3.2.1.55). Catalysed by alpha-L-arabinofuranosidase: LACOL_0246, abfA (LACOL_0271), abf2 (LACOL_1014).
  Lactose <=> alpha-D-Glucose + D-Galactose. Lactose + H2O <=> alpha-D-Glucose + D-Galactose (R01678, EC 3.2.1.23). Catalysed by beta-galactosidase: lacL (LACOL_0521), lacM (LACOL_0522).
  sn-Glycerol 3-phosphate <=> Glycerone phosphate. sn-Glycerol 3-phosphate + NAD+ <=> Glycerone phosphate + NADH + H+ (R00842, EC 1.1.1.94). Catalysed by glycerol-3-phosphate dehydrogenase (NAD(P)+): LACOL_1392.
  sn-Glycerol 3-phosphate <=> Glycerone phosphate. sn-Glycerol 3-phosphate + NADP+ <=> Glycerone phosphate + NADPH + H+ (R00844, EC 1.1.1.94). Catalysed by glycerol-3-phosphate dehydrogenase (NAD(P)+): LACOL_1392.
  sn-Glycerol 3-phosphate <=> Glycerol. ATP + Glycerol <=> ADP + sn-Glycerol 3-phosphate (R00847, EC 2.7.1.30). Catalysed by glycerol kinase: glpK1 (LACOL_0235), glpK2 (LACOL_0892).
  sn-Glycerol 3-phosphate <=> 1-Acyl-sn-glycerol 3-phosphate. Acyl phosphate + sn-Glycerol 3-phosphate <=> 1-Acyl-sn-glycerol 3-phosphate + Orthophosphate (R12241, EC 2.3.1.275). Catalysed by acyl phosphate:glycerol-3-phosphate acyltransferase: LACOL_0933.
  1,2-Diacyl-sn-glycerol <=> Phosphatidate. ATP + 1,2-Diacyl-sn-glycerol <=> ADP + Phosphatidate (R02240, EC 2.7.1.107). Catalysed by diacylglycerol kinase (ATP): LACOL_0535.
  Diglucosyldiacylglycerol <=> Glycerophosphoglycoglycerolipid. Phosphatidylglycerol + Diglucosyldiacylglycerol <=> 1,2-Diacyl-sn-glycerol + Glycerophosphoglycoglycerolipid (R05081, EC 2.7.8.20). Catalysed by lipoteichoic acid synthase: LACOL_0328, LACOL_0412.
  1,2-Diacyl-sn-glycerol <=> 1,2-Diacyl-3-alpha-D-glucosyl-sn-glycerol. UDP-glucose + 1,2-Diacyl-sn-glycerol <=> UDP + 1,2-Diacyl-3-alpha-D-glucosyl-sn-glycerol (R10850, EC 2.4.1.337). Catalysed by 1,2-diacylglycerol 3-alpha-glucosyltransferase: LACOL_0620.
  alpha-Kojibiosyldiacylglycerol <=> Glycerophosphoglycoglycerolipid. Phosphatidylglycerol + alpha-Kojibiosyldiacylglycerol <=> 1,2-Diacyl-sn-glycerol + Glycerophosphoglycoglycerolipid (R10849, EC 2.7.8.20). Catalysed by lipoteichoic acid synthase: LACOL_0328, LACOL_0412.
  N-Acetyl-D-glucosamine 6-phosphate <=> D-Glucosamine 6-phosphate. N-Acetyl-D-glucosamine 6-phosphate + H2O <=> D-Glucosamine 6-phosphate + Acetate (R02059, EC 3.5.1.25). Catalysed by N-acetylglucosamine-6-phosphate deacetylase: nagA (LACOL_1463).
  N-Acetyl-D-glucosamine 6-phosphate <=> N-Acetyl-D-mannosamine 6-phosphate (R02087, EC 5.1.3.9). Catalysed by N-acylglucosamine-6-phosphate 2-epimerase: nanE (LACOL_1004).
  CDP-diacylglycerol <=> Phosphatidylglycerophosphate. CDP-diacylglycerol + sn-Glycerol 3-phosphate <=> CMP + Phosphatidylglycerophosphate (R01801, EC 2.7.8.5). Catalysed by CDP-diacylglycerol---glycerol-3-phosphate 3-phosphatidyltransferase: LACOL_1262.
  Phosphatidylglycerophosphate <=> Phosphatidylglycerol. Phosphatidylglycerophosphate + H2O <=> Phosphatidylglycerol + Orthophosphate (R02029, EC 3.1.3.27). Catalysed by phosphatidylglycerophosphatase: LACOL_0749.
  Cardiolipin <=> Phosphatidylglycerol. 2 Phosphatidylglycerol <=> Cardiolipin + Glycerol (R07390, EC 2.7.8.-). Catalysed by cardiolipin synthase A/B: LACOL_1267, LACOL_1692.
  D-Glucose 6-phosphate <=> D-Glucose. ATP + D-Glucose <=> ADP + D-Glucose 6-phosphate (R00299, EC 2.7.1.2). Catalysed by glucokinase: glcK.
  D-Glucose 6-phosphate <=> D-Fructose 6-phosphate (R00771, EC 5.3.1.9). Catalysed by glucose-6-phosphate isomerase: pgi.
  Lactosylceramide <=> Glucosylceramide. Lactosylceramide + H2O <=> Glucosylceramide + D-Galactose (R03355, EC 3.2.1.23). Catalysed by beta-galactosidase: lacL, lacM.
  Cys-Gly <=> Glycine + L-Cysteine. Cys-Gly + H2O <=> L-Cysteine + Glycine (R00899, EC 3.4.11.2). Catalysed by aminopeptidase N: LACOL_1048.
  R-S-Cysteinylglycine <=> S-Substituted L-cysteine. R-S-Cysteinylglycine + H2O <=> S-Substituted L-cysteine + Glycine (R04951, EC 3.4.11.2). Catalysed by aminopeptidase N: LACOL_1048.
  Peptide <=> L-Proline. Peptide + H2O <=> L-Proline + Peptide (R00135, EC 3.4.11.5). Catalysed by proline iminopeptidase: LACOL_0376.
  L-Asparagine <=> L-Aspartate. L-Asparagine + H2O <=> L-Aspartate + Ammonia (R00485, EC 3.5.1.1). Catalysed by L-asparaginase: asnA (LACOL_1334).
  L-Asparagine <=> L-Aspartate. ATP + L-Aspartate + L-Glutamine + H2O <=> AMP + Diphosphate + L-Asparagine + L-Glutamate (R00578, EC 6.3.5.4). Catalysed by asparagine synthase (glutamine-hydrolysing): LACOL_1710.
  ITP <=> IMP. ITP + H2O <=> IMP + Diphosphate (R00720, EC 3.6.1.66). Catalysed by XTP/dITP diphosphohydrolase: LACOL_0682, LACOL_1236.
  ITP <=> IDP. ATP + IDP <=> ADP + ITP (R00722, EC 2.7.4.6). Catalysed by nucleoside-diphosphate kinase: ndk.
  Ethanol <=> Acetaldehyde. Ethanol + NAD+ <=> Acetaldehyde + NADH + H+ (R00754, EC 1.1.1.1). Catalysed by acetaldehyde dehydrogenase / alcohol dehydrogenase: adhE; alcohol dehydrogenase, propanol-preferring: adhA.
  P1,P4-Bis(5'-uridyl) tetraphosphate <=> UTP. P1,P4-Bis(5'-uridyl) tetraphosphate + H2O <=> UTP + UMP (R00969, EC 3.6.1.17). Catalysed by bis(5'-nucleosidyl)-tetraphosphatase: LACOL_0388.
  D-Ribose <=> D-Ribose 5-phosphate. ATP + D-Ribose <=> ADP + D-Ribose 5-phosphate (R01051, EC 2.7.1.15). Catalysed by ribokinase: rbsK1 (LACOL_0442), rbsK2 (LACOL_0618).
  ADP-ribose <=> D-Ribose 5-phosphate. ADP-ribose + H2O <=> AMP + D-Ribose 5-phosphate (R01054, EC 3.6.1.13, 3.6.1.-). Catalysed by ADP-ribose diphosphatase: LACOL_1173.
  Butanal <=> Butanoyl-CoA. Butanal + CoA + NAD+ <=> Butanoyl-CoA + NADH + H+ (R01172, EC 1.2.1.10). Catalysed by acetaldehyde dehydrogenase / alcohol dehydrogenase: adhE.
  P1,P4-Bis(5'-guanosyl) tetraphosphate <=> GTP. P1,P4-Bis(5'-guanosyl) tetraphosphate + H2O <=> GTP + GMP (R01232, EC 3.6.1.17). Catalysed by bis(5'-nucleosidyl)-tetraphosphatase: LACOL_0388.
  5-Methylcytosine <=> Thymine. 5-Methylcytosine + H2O <=> Thymine + Ammonia (R01411, EC 3.5.4.1). Catalysed by cytosine/creatinine deaminase: codA.
  1,4-beta-D-Xylan <=> D-Xylose. D-Xylose + 1,4-beta-D-Xylan <=> 1,4-beta-D-Xylan + H2O (R01433, EC 3.2.1.37). Catalysed by xylan 1,4-beta-xylosidase: LACOL_0172, LACOL_0427.
  D-Xylose <=> D-Xylulose (R01432, EC 5.3.1.5). Catalysed by xylose isomerase: xylA.
  (S)-Lactaldehyde <=> Methylglyoxal. (S)-Lactaldehyde + NAD+ <=> Methylglyoxal + NADH + H+ (R10715, EC 1.1.1.6). Catalysed by glycerol dehydrogenase: gldA.
  Nicotinamide-beta-riboside <=> Nicotinamide. Nicotinamide-beta-riboside + Orthophosphate <=> Nicotinamide + alpha-D-Ribose 1-phosphate (R02294, EC 2.4.2.1). Catalysed by purine-nucleoside phosphorylase: deoD.
  Nicotinamide D-ribonucleotide <=> NAD+. ATP + Nicotinamide D-ribonucleotide <=> Diphosphate + NAD+ (R00137, EC 2.7.7.18). Catalysed by nicotinate-nucleotide adenylyltransferase: LACOL_0752.
  Propane-1-ol <=> Propanal. Propane-1-ol + NAD+ <=> Propanal + NADH + H+ (R02377, EC 1.1.1.202). Catalysed by 1,3-propanediol dehydrogenase: dhaT (LACOL_0222).
  Deoxyuridine <=> dUMP. ATP + Deoxyuridine <=> ADP + dUMP (R02099, EC 2.7.1.21). Catalysed by thymidine kinase: tdk.
  Deoxyuridine <=> Uracil. Deoxyuridine + Orthophosphate <=> Uracil + 2-Deoxy-D-ribose 1-phosphate (R02484, EC 2.4.2.2, 2.4.2.1). Catalysed by pyrimidine-nucleoside phosphorylase: pdp; purine-nucleoside phosphorylase: deoD.
  beta-D-Fructose 6-phosphate <=> alpha-D-Glucose 6-phosphate. alpha-D-Glucose 6-phosphate <=> beta-D-Fructose 6-phosphate (R02740, EC 5.3.1.9). Catalysed by glucose-6-phosphate isomerase: pgi.
  2-Deoxy-D-ribose 1-phosphate <=> 2-Deoxy-D-ribose 5-phosphate (R02749, EC 5.4.2.7). Catalysed by phosphopentomutase: deoB.
  2-Deoxy-D-ribose 5-phosphate <=> D-Glyceraldehyde 3-phosphate. 2-Deoxy-D-ribose 5-phosphate <=> D-Glyceraldehyde 3-phosphate + Acetaldehyde (R01066, EC 4.1.2.4). Catalysed by deoxyribose-phosphate aldolase: deoC (LACOL_1576).
  2-Deoxy-D-ribose 5-phosphate <=> Deoxyribose. 2-Deoxy-D-ribose 5-phosphate + ADP <=> Deoxyribose + ATP (R02750, EC 2.7.1.15). Catalysed by ribokinase: rbsK1, rbsK2.
  3-Oxoacyl-[acyl-carrier protein] <=> (3R)-3-Hydroxyacyl-[acyl-carrier protein]. (3R)-3-Hydroxyacyl-[acyl-carrier protein] + NADP+ <=> 3-Oxoacyl-[acyl-carrier protein] + NADPH + H+ (R02767, EC 1.1.1.100). Catalysed by 3-oxoacyl-[acyl-carrier protein] reductase: LACOL_1105.
  UDP-N-acetylmuramoyl-L-alanine <=> UDP-N-acetylmuramoyl-L-alanyl-D-glutamate. ATP + UDP-N-acetylmuramoyl-L-alanine + D-Glutamate <=> ADP + Orthophosphate + UDP-N-acetylmuramoyl-L-alanyl-D-glutamate (R02783, EC 6.3.2.9). Catalysed by UDP-N-acetylmuramoylalanine--D-glutamate ligase: murD (LACOL_1186).
  UDP-N-acetylmuramoyl-L-alanyl-gamma-D-glutamyl-L-lysine <=> UDPMurNAc(oyl-L-Ala-D-gamma-Glu-L-Lys-D-Ala-D-Ala). ATP + UDP-N-acetylmuramoyl-L-alanyl-gamma-D-glutamyl-L-lysine + D-Alanyl-D-alanine <=> ADP + Orthophosphate + UDPMurNAc(oyl-L-Ala-D-gamma-Glu-L-Lys-D-Ala-D-Ala) (R04573, EC 6.3.2.10). Catalysed by UDP-N-acetylmuramoyl-tripeptide--D-alanyl-D-alanine ligase: LACOL_1523.
  UDPMurNAc(oyl-L-Ala-D-gamma-Glu-L-Lys-D-Ala-D-Ala) <=> MurAc(oyl-L-Ala-D-gamma-Glu-L-Lys-D-Ala-D-Ala)-diphospho-undecaprenol. UDPMurNAc(oyl-L-Ala-D-gamma-Glu-L-Lys-D-Ala-D-Ala) + di-trans,poly-cis-Undecaprenyl phosphate <=> UMP + MurAc(oyl-L-Ala-D-gamma-Glu-L-Lys-D-Ala-D-Ala)-diphospho-undecaprenol (R05629, EC 2.7.8.13). Catalysed by phospho-N-acetylmuramoyl-pentapeptide-transferase: mraY.
  MurAc(oyl-L-Ala-D-gamma-Glu-L-Lys-D-Ala-D-Ala)-diphospho-undecaprenol <=> Undecaprenyl-diphospho-N-acetylmuramoyl-(N-acetylglucosamine)-L-alanyl-gamma-D-glutamyl-L-lysyl-D-alanyl-D-alanine. MurAc(oyl-L-Ala-D-gamma-Glu-L-Lys-D-Ala-D-Ala)-diphospho-undecaprenol + UDP-N-acetyl-alpha-D-glucosamine <=> Undecaprenyl-diphospho-N-acetylmuramoyl-(N-acetylglucosamine)-L-alanyl-gamma-D-glutamyl-L-lysyl-D-alanyl-D-alanine + UDP (R05662, EC 2.4.1.227). Catalysed by UDP-N-acetylglucosamine--N-acetylmuramyl-(pentapeptide) pyrophosphoryl-undecaprenol N-acetylglucosamine transferase: murG.
  Undecaprenyl-diphospho-N-acetylmuramoyl-(N-acetylglucosamine)-L-alanyl-gamma-D-glutamyl-L-lysyl-D-alanyl-D-alanine <=> Undecaprenyl-diphospho-N-acetylmuramoyl-(N-acetylglucosamine)-L-alanyl-D-isoglutaminyl-L-lysyl-D-alanyl-D-alanine. ATP + Undecaprenyl-diphospho-N-acetylmuramoyl-(N-acetylglucosamine)-L-alanyl-gamma-D-glutamyl-L-lysyl-D-alanyl-D-alanine + Ammonia <=> ADP + Orthophosphate + Undecaprenyl-diphospho-N-acetylmuramoyl-(N-acetylglucosamine)-L-alanyl-D-isoglutaminyl-L-lysyl-D-alanyl-D-alanine (R05030, EC 6.3.5.13). Catalysed by lipid II isoglutaminyl synthase (glutamine-hydrolysing): gatD (LACOL_1320); lipid II isoglutaminyl synthase (glutamine-hydrolysing): murT (LACOL_1319).
  P1,P4-Bis(5'-xanthosyl) tetraphosphate <=> XTP. P1,P4-Bis(5'-xanthosyl) tetraphosphate + H2O <=> XTP + Xanthosine 5'-phosphate (R02805, EC 3.6.1.17). Catalysed by bis(5'-nucleosidyl)-tetraphosphatase: LACOL_0388.
  XTP <=> Xanthosine 5'-phosphate. XTP + H2O <=> Xanthosine 5'-phosphate + Diphosphate (R02720, EC 3.6.1.66). Catalysed by XTP/dITP diphosphohydrolase: LACOL_0682, LACOL_1236.
  Pantetheine <=> Pantetheine 4'-phosphate. ATP + Pantetheine <=> ADP + Pantetheine 4'-phosphate (R02971, EC 2.7.1.33). Catalysed by type I pantothenate kinase: LACOL_0413, LACOL_1475.
  3-Mercaptolactate <=> Mercaptopyruvate. 3-Mercaptolactate + NAD+ <=> Mercaptopyruvate + NADH + H+ (R03104, EC 1.1.1.27). Catalysed by L-lactate dehydrogenase: ldh.
  UDP-N-acetylmuramoyl-L-alanine <=> UDP-N-acetylmuramate. ATP + UDP-N-acetylmuramate + L-Alanine <=> ADP + Orthophosphate + UDP-N-acetylmuramoyl-L-alanine (R03193, EC 6.3.2.8). Catalysed by UDP-N-acetylmuramate--alanine ligase: LACOL_0738.
  2-Carboxy-2,5-dihydro-5-oxofuran-2-acetate <=> 2-Oxo-2,3-dihydrofuran-5-acetate. 2-Carboxy-2,5-dihydro-5-oxofuran-2-acetate <=> 2-Oxo-2,3-dihydrofuran-5-acetate + CO2 (R03470, EC 4.1.1.44). Catalysed by 4-carboxymuconolactone decarboxylase: LACOL_1092, LACOL_1101.
  Carbamate <=> Carbamoyl phosphate. ATP + Carbamate <=> ADP + Carbamoyl phosphate (R01395, EC 2.7.2.2, 6.3.5.5). Catalysed by carbamate kinase: arcC; carbamoyl-phosphate synthase large subunit: carB, pyrAB; carbamoyl-phosphate synthase small subunit: carA, pyrAA.
  L-Selenocysteine <=> L-Alanine + Hydrogen selenide. L-Selenocysteine + Reduced acceptor <=> Hydrogen selenide + L-Alanine + Acceptor (R03599, EC 4.4.1.16). Catalysed by cysteine desulfurase / selenocysteine lyase: sufS2 (LACOL_0358), sufS1 (LACOL_0559).
  Phylloquinone <=> Phylloquinol. Phylloquinone + NADH + H+ <=> Phylloquinol + NAD+ (R03816, EC 1.6.5.2). Catalysed by NAD(P)H dehydrogenase (quinone): LACOL_0164.
  Glutaminyl-tRNA <=> L-Glutamyl-tRNA(Gln). Glutaminyl-tRNA + L-Glutamate + Orthophosphate + ADP <=> L-Glutamyl-tRNA(Gln) + L-Glutamine + ATP + H2O (R03905, EC 6.3.5.7). Catalysed by aspartyl-tRNA(Asn)/glutamyl-tRNA(Gln) amidotransferase subunit A: gatA (LACOL_0533); aspartyl-tRNA(Asn)/glutamyl-tRNA(Gln) amidotransferase subunit B: gatB (LACOL_0534); aspartyl-tRNA(Asn)/glutamyl-tRNA(Gln) amidotransferase subunit C: gatC (LACOL_0532).
  L-Glutamyl-tRNA(Gln) <=> L-Glutamate. ATP + L-Glutamate + tRNA(Gln) <=> AMP + Diphosphate + L-Glutamyl-tRNA(Gln) (R03651, EC 6.1.1.24). Catalysed by nondiscriminating glutamyl-tRNA synthetase: LACOL_1441.
  L-Selenocystathionine <=> Selenohomocysteine. L-Selenocystathionine + H2O <=> Selenohomocysteine + Ammonia + Pyruvate (R04941, EC 4.4.1.13). Catalysed by cysteine-S-conjugate beta-lyase: LACOL_1549.
  L-Selenomethionine <=> Selenomethionyl-tRNA(Met). ATP + L-Selenomethionine + tRNA(Met) <=> AMP + Diphosphate + Selenomethionyl-tRNA(Met) (R04773, EC 6.1.1.10). Catalysed by methionyl-tRNA synthetase: LACOL_1556.
  trans-3-Chloroallyl aldehyde <=> trans-3-Chloro-2-propene-1-ol. trans-3-Chloro-2-propene-1-ol + NAD+ <=> trans-3-Chloroallyl aldehyde + NADH + H+ (R05233, EC 1.1.1.1). Catalysed by acetaldehyde dehydrogenase / alcohol dehydrogenase: adhE; alcohol dehydrogenase, propanol-preferring: adhA.
  cis-3-Chloroallyl aldehyde <=> cis-3-Chloro-2-propene-1-ol. cis-3-Chloro-2-propene-1-ol + NAD+ <=> cis-3-Chloroallyl aldehyde + NADH + H+ (R05234, EC 1.1.1.1). Catalysed by acetaldehyde dehydrogenase / alcohol dehydrogenase: adhE; alcohol dehydrogenase, propanol-preferring: adhA.
  (R)-Lipoate <=> Lipoyl-AMP. ATP + (R)-Lipoate <=> Diphosphate + Lipoyl-AMP (R07770, EC 6.3.1.20). Catalysed by lipoate---protein ligase: lplJ.
  Propane-1,2-diol <=> Hydroxyacetone. Propane-1,2-diol + NAD+ <=> Hydroxyacetone + NADH + H+ (R10717, EC 1.1.1.6). Catalysed by glycerol dehydrogenase: gldA.
  (S)-2-Aminobutanoate <=> 2-Oxobutanoate. (S)-2-Aminobutanoate + 2-Oxoglutarate <=> 2-Oxobutanoate + L-Glutamate (R10991, EC 2.6.1.42). Catalysed by branched-chain amino acid aminotransferase: LACOL_1327.
  (S)-2-Aminobutanoate <=> gamma-L-Glutamyl-L-2-aminobutyrate. ATP + L-Glutamate + (S)-2-Aminobutanoate <=> ADP + Orthophosphate + gamma-L-Glutamyl-L-2-aminobutyrate (R10993, EC 6.3.2.2). Catalysed by glutamate---cysteine ligase: LACOL_0551.
  (R)-Lipoate <=> Enzyme N6-(lipoyl)lysine. ATP + (R)-Lipoate + [Lipoyl-carrier protein]-L-lysine <=> Protein N6-(lipoyl)lysine + AMP + Diphosphate (R11143, EC 6.3.1.20). Catalysed by lipoate---protein ligase: lplJ.
  Isomaltose <=> D-Glucose. Isomaltose + H2O <=> alpha-D-Glucose + D-Glucose (R01718, EC 3.2.1.10). Catalysed by oligo-1,6-glucosidase: LACOL_1695.
  Acyl-[acyl-carrier protein] <=> Acyl phosphate. Acyl-[acyl-carrier protein] + Orthophosphate <=> Acyl phosphate + Acyl-carrier protein (R12240, EC 2.3.1.274). Catalysed by phosphate acyltransferase: LACOL_0877.
  (R)-Lipoate <=> Lipoylprotein. ATP + (R)-Lipoate + Glycine cleavage system H <=> Lipoylprotein + AMP + Diphosphate (R12433, EC 6.3.1.20). Catalysed by lipoate---protein ligase: lplJ.
  Dihydrolipoate <=> Dihydrolipoyl-AMP. ATP + Dihydrolipoate <=> Dihydrolipoyl-AMP + Diphosphate (R12434). Catalysed by lipoate---protein ligase: lplJ.

## Other genes on the map
  atpB (LACOL_1309): ATP synthase subunit [K02108]
  atpF (LACOL_1307): ATP synthase subunit [K02109]
  atpE (LACOL_1308): ATP synthase subunit [K02110]
  atpA (LACOL_1305): ATP synthase subunit alpha AtpA [K02111; EC 7.1.2.2, 7.2.2.1]
  atpD (LACOL_1303): ATP synthase subunit beta AtpD [K02112; EC 7.1.2.2, 7.2.2.1]
  atpH (LACOL_1306): ATP synthase subunit delta AtpH [K02113]
  atpC (LACOL_1302): ATP synthase subunit epsilon AtpC [K02114]
  atpG (LACOL_1304): ATP synthase subunit gamma AtpG [K02115]
  nagB (LACOL_1349): Glucosamine-6-phosphate deaminase [K02564; EC 3.5.99.6]
  LACOL_0595: Lipopolysaccharide 1,6-galactosyltransferase [K02840; EC 2.4.1.-]
  ndh (LACOL_0077): Putative NADH dehydrogenase [K03885; EC 1.6.5.9]
  LACOL_0902: Penicillin-binding protein 1A [K05366; EC 2.4.99.28, 3.4.16.4]
  LACOL_1188: Penicillin-binding protein [K08724]
  LACOL_0710: Penicillin-binding protein F [K12555; EC 2.4.99.28, 3.4.16.4]
  yihQ (LACOL_0536): Alpha-glucosidase YihQ [K15922; EC 3.2.1.199]
  LACOL_0774: Penicillin-binding protein [K21465]

## Modules complete in this genome
  Cysteine biosynthesis, serine => cysteine (M00021)
  C10-C20 isoprenoid biosynthesis, bacteria (M00364)
  De novo purine biosynthesis, PRPP + glutamine => IMP (M00048)
  Adenine ribonucleotide biosynthesis, IMP => ADP,ATP (M00049)
  Guanine ribonucleotide biosynthesis, IMP => GDP,GTP (M00050)
  Pyrimidine ribonucleotide biosynthesis, UMP => UDP/UTP,CDP/CTP (M00052)
  Deoxyribonucleotide biosynthesis, ADP/GDP/CDP/UDP => dATP/dGTP/dCTP/dUTP (M00053)
  C1-unit interconversion, prokaryotes (M00140)
  Glycolysis, core module involving three-carbon compounds (M00002)
  Pentose phosphate pathway (Pentose phosphate cycle) (M00004)
  PRPP biosynthesis, ribose-5P => PRPP (M00005)
  Pentose phosphate pathway, oxidative phase, glucose-6P => ribulose-5P (M00006)
  Lysine biosynthesis, acetyl-DAP pathway, aspartate => lysine (M00525)
  Pentose phosphate pathway, non-oxidative phase, fructose-6P => ribose-5P (M00007)
  Proline biosynthesis, glutamate => proline (M00015)
  Threonine biosynthesis, aspartate => homoserine => threonine (M00018)
  Coenzyme A biosynthesis, pantothenate => CoA (M00120)
  UDP-Glc biosynthesis, Glc => UDP-Glc (M00549)
  Galactose degradation, Leloir pathway, galactose => alpha-D-glucose-1P (M00632)
  UDP-Gal biosynthesis, Gal => UDP-Gal (M00554)
  F-type ATPase, prokaryotes and chloroplasts (M00157)
  Phosphate acetyltransferase-acetate kinase pathway, acetyl-CoA => acetate (M00579)
  Pyruvate oxidation, pyruvate => acetyl-CoA (M00307)
  Arginine biosynthesis, ornithine => arginine (M00844)
  dTDP-L-Rha biosynthesis, Glc-1P => dTDP-L-Rha (M00793)
  Pyrimidine deoxyribonucleotide biosynthesis, UDP => dTTP (M00938)
  UDP-GlcNAc biosynthesis, prokaryotes, Fru-6P => UDP-GlcNAc (M00909)
  Thiamine salvage pathway, HMP/HET => TMP (M00899)
  UDP-MurNAc biosynthesis, Fru-6P => UDP-MurNAc (M00995)
  UDP-Galf biosynthesis, UDP-Glc => UDP-Galf (M01004)

## Related pathways
  Glycolysis / Gluconeogenesis; Citrate cycle (TCA cycle); Pentose phosphate pathway; Pentose and glucuronate interconversions; Fructose and mannose metabolism; Galactose metabolism; Ascorbate and aldarate metabolism; Fatty acid biosynthesis; Fatty acid elongation; Fatty acid degradation; Ubiquinone and other terpenoid-quinone biosynthesis; Oxidative phosphorylation; Arginine biosynthesis; Purine metabolism; Pyrimidine metabolism; Alanine, aspartate and glutamate metabolism; Glycine, serine and threonine metabolism; Monobactam biosynthesis; Cysteine and methionine metabolism; Valine, leucine and isoleucine degradation; Valine, leucine and isoleucine biosynthesis; Lysine biosynthesis; Lysine degradation; Arginine and proline metabolism; Carbapenem biosynthesis; Tyrosine metabolism; Benzoate degradation; Tryptophan metabolism; Phenylalanine, tyrosine and tryptophan biosynthesis; Taurine and hypotaurine metabolism; Selenocompound metabolism; Cyanoamino acid metabolism; D-Amino acid metabolism; Glutathione metabolism; Starch and sucrose metabolism; Other glycan degradation; Amino sugar and nucleotide sugar metabolism; Streptomycin biosynthesis; Polyketide sugar unit biosynthesis; Acarbose and validamycin biosynthesis; O-Antigen nucleotide sugar biosynthesis; Exopolysaccharide biosynthesis; Peptidoglycan biosynthesis; Teichoic acid biosynthesis; Glycerolipid metabolism; Inositol phosphate metabolism; Glycerophospholipid metabolism; Pyruvate metabolism; Chloroalkane and chloroalkene degradation; Naphthalene degradation; Aminobenzoate degradation; Glyoxylate and dicarboxylate metabolism; Propanoate metabolism; Styrene degradation; Butanoate metabolism; C5-Branched dibasic acid metabolism; One carbon pool by folate; Methane metabolism; Carbon fixation by Calvin cycle; Other carbon fixation pathways; Thiamine metabolism; Riboflavin metabolism; Vitamin B6 metabolism; Nicotinate and nicotinamide metabolism; Pantothenate and CoA biosynthesis; Biotin metabolism; Lipoic acid metabolism; Folate biosynthesis; Porphyrin metabolism; Terpenoid backbone biosynthesis; Nitrogen metabolism; Sulfur metabolism
